Fig3A_workspace (cristalzucsd/Achromobacter_xylosoxidans): Aromatic Compounds Degradation, Nicotinic acid pathway
Organism: Achromobacter
6 reactions and 7 genes.
The model file names no subsystems; reactions are grouped by the subsystem or pathway that their identifiers have in BiGG, VMH, KEGG or MetaCyc, so a group may be only a fragment of its pathway.

reaction | equation | compartment | EC | gene rule | PMID
R_NACHY: Nicotinic acid 6 Hydroxylase | Nicotinate + 0.5 O2 → 6-Hydroxynicotinate | cytosol | - | G_fig_222_273_peg_3532 and G_fig_222_273_peg_3537 | -
R_6HNACMO: 6 hydroxynicotinic acid monooxygenase | 6-Hydroxynicotinate + 2 H+ + NADH + O2 → CO2 + 2,5-Dihydroxypyridine + H2O + NAD+ | cytosol | 1.14.13.114 | G_fig_222_273_peg_3533 | -
R_PYRDOX: 2 5 dihydroxypyridine dioxygenase | 2,5-Dihydroxypyridine + O2 → H+ + N-Formyl maleamic acid | cytosol | 1.13.11.9 | G_fig_222_273_peg_3535 | -
R_NFMLDF: N Formyl maleate deformylase | H2O + N-Formyl maleamic acid → Formate + H+ + Maleamate | cytosol | 3.5.1.106 | G_fig_222_273_peg_3534 | -
R_PYRZAM: Pyrazinamidase | H2O + Maleamate → Maleate + Ammonium | cytosol | 3.5.1.107 | G_fig_222_273_peg_3536 | -
R_MALEI: Maleate cis trans isomerase | Maleate ⇌ Fumarate | cytosol | 5.2.1.1 | G_fig_222_273_peg_416 | -

Genes: G_fig_222_273_peg_3533, G_fig_222_273_peg_416, G_fig_222_273_peg_3532, G_fig_222_273_peg_3537, G_fig_222_273_peg_3534, G_fig_222_273_peg_3535, G_fig_222_273_peg_3536